Model Exported from COBRA Toolbox (hongzhonglu/yeast_GEM_multi_omics_analysis): Galactose metabolism
Organism: Saccharomyces cerevisiae S288C
5 reactions and 2 genes.

- D-glucose 1-phosphate + H+ + UTP <=> diphosphate + UDP-D-glucose in the cytoplasm. UTP-glucose-1-phosphate uridylyltransferase, encoded by YHL012W or UGP1 [YKL035W]. MetaNetX ID curated (PR #220)
- ATP + D-tagatose => ADP + H+ + D-tagatofuranose 6-phosphate in the cytoplasm. ATP:D-tagatose 6-phosphotransferase, no gene assigned.
- D-tagatofuranose 6-phosphate <=> D-fructose 6-phosphate in the cytoplasm. D-tagatose 6-phosphate 4-epimerase, no gene assigned. added after the Biolog update (PR #149); D-tagatose_C Source
- H2O + stachyose => D-galactose + raffinose in the cytoplasm. a-galactosidase (stachyose), no gene assigned. metabolites observed in metabolomics data (PR #156)
- sucrose + stachyose => 2 raffinose in the cytoplasm. stachyose synthase, no gene assigned. metabolites observed in metabolomics data (PR #156)